Heme synthesis in Homo sapiens
Subsystem of blankName (saracardoso/Metabolic_Models), a genome-scale metabolic model of Homo sapiens. It holds 4 reactions and 2 genes.

1. Protoporphyrinogen Oxidase, Mitochondrial (MAR01643), EC 1.3.3.4
   3 O2 + 2 protoporphyrinogen IX → 6 H2O + 2 protoporphyrin  (mitochondria)
   Genes: PPOX
   Evidence: PMID 8771201

2. Ferrochelatase, Mitochondrial (MAR01044), EC 4.99.1.1
   Fe2+ + protoporphyrin → 2 H+ + heme  (mitochondria)
   Genes: FECH
   Evidence: PMID 7983009

3. Protoporphyrinogen Oxidase (Aerobic) (MAR11316)
   1.5 O2 + protoporphyrinogen IX → 3 H2O + protoporphyrin  (cytosol)
   Evidence: PMID 21749716 Closed in the default model.

4. Ferrochelatase, Cytosol (MAR11406)
   Fe2+ + protoporphyrin → 2 H+ + heme  (cytosol)
   Evidence: PMID 21749716